# Degradation of aromatic compounds - Thauera humireducens Piv1
KEGG pathway thau01220
Organism: Thauera humireducens Piv1 (Prokaryotes > Bacteria > Betaproteobacteria > Thauera)
The steps and any description are KEGG's general ones. This genome's genes are matched to them by orthology.
Class: Pathway map

Microorganisms are known to be capable of degrading diverse chemical substances including man-made chemicals in the environment that are mostly aromatic compounds. This diagram illustrates combination patterns of reaction modules for biodegradation of aromatic compounds, consisting of three main types of ring dihydroxylation modules, followed by meta- or ortho-cleavage modules, together with an optional preprocessing module for converting methyl group to carboxyl group on the aromatic ring.

Catechol meta-cleavage, catechol => acetyl-CoA / 4-methylcatechol => propanoyl-CoA (module M00569, complete in this genome)
1. Catechol => 2-Hydroxymuconate semialdehyde. Catechol + Oxygen <=> 2-Hydroxymuconate semialdehyde (R00816, EC 1.13.11.2). Catalysed by catechol 2,3-dioxygenase: xylE (C4PIVTH_2803).
2. 2-Hydroxymuconate semialdehyde => 2-Hydroxymuconate. 2-Hydroxymuconate semialdehyde + NAD+ + H2O <=> 2-Hydroxymuconate + NADH + H+ (R02762, EC 1.2.1.85). Catalysed by aminomuconate-semialdehyde/2-hydroxymuconate-6-semialdehyde dehydrogenase: dmpC (C4PIVTH_2806).
3. 2-Hydroxymuconate <=> gamma-Oxalocrotonate (R03966, EC 5.3.2.6). Catalysed by 4-oxalocrotonate tautomerase: aphI (C4PIVTH_2811), C4PIVTH_4203.
4. gamma-Oxalocrotonate => 2-Hydroxy-2,4-pentadienoate. gamma-Oxalocrotonate <=> 2-Hydroxy-2,4-pentadienoate + CO2 (R02602, EC 4.1.1.77). Catalysed by 2-oxo-3-hexenedioate decarboxylase: dmpH (C4PIVTH_2810).
  Alternative to steps 2-4: 2-Hydroxymuconate semialdehyde => 2-Hydroxy-2,4-pentadienoate. 2-Hydroxy-2,4-pentadienoate + Formate <=> 2-Hydroxymuconate semialdehyde + H2O (R02604, EC 3.7.1.9). Catalysed by 2-hydroxymuconate-semialdehyde hydrolase: dmpD (C4PIVTH_2802).
5. 2-Hydroxy-2,4-pentadienoate => 4-Hydroxy-2-oxopentanoate. 2-Hydroxy-2,4-pentadienoate + H2O <=> 4-Hydroxy-2-oxopentanoate (R02601, EC 4.2.1.80). Catalysed by 2-oxopent-4-enoate/cis-2-oxohex-4-enoate hydratase: mhpD (C4PIVTH_2807), mhpD (C4PIVTH_4321), mhpD (C4PIVTH_4380).
6. 4-Hydroxy-2-oxopentanoate => Pyruvate + Acetaldehyde. Acetaldehyde + Pyruvate <=> 4-Hydroxy-2-oxopentanoate (R00750, EC 4.1.3.39). Catalysed by 4-hydroxy-2-oxovalerate/4-hydroxy-2-oxohexanoate aldolase: mhpE (C4PIVTH_2809), mhpE (C4PIVTH_4319), mhpE (C4PIVTH_4382).
7. Acetaldehyde => Acetyl-CoA. Acetaldehyde + CoA + NAD+ <=> Acetyl-CoA + NADH + H+ (R00228, EC 1.2.1.10). Catalysed by acetaldehyde/propanal dehydrogenase: mhpF (C4PIVTH_2808), mhpF (C4PIVTH_4320), mhpF (C4PIVTH_4381).
8. New starting compound: 4-Methylcatechol => 2-Hydroxy-5-methyl-cis,cis-muconic semialdehyde. 4-Methylcatechol + Oxygen <=> 2-Hydroxy-5-methyl-cis,cis-muconic semialdehyde (R05295, EC 1.13.11.2). Catalysed by catechol 2,3-dioxygenase: xylE.
9. 2-Hydroxy-5-methyl-cis,cis-muconic semialdehyde => 2-Hydroxy-5-methyl-cis,cis-muconate. 2-Hydroxy-5-methyl-cis,cis-muconic semialdehyde + NAD+ + H2O <=> 2-Hydroxy-5-methyl-cis,cis-muconate + NADH + H+ (R05353, EC 1.2.1.85). Catalysed by aminomuconate-semialdehyde/2-hydroxymuconate-6-semialdehyde dehydrogenase: dmpC.
10. 2-Hydroxy-5-methyl-cis,cis-muconate <=> 2-Oxo-5-methyl-cis-muconate (R05389, EC 5.3.2.6). Catalysed by 4-oxalocrotonate tautomerase: aphI, C4PIVTH_4203.
11. 2-Oxo-5-methyl-cis-muconate => 2-Hydroxy-cis-hex-2,4-dienoate. 2-Oxo-5-methyl-cis-muconate <=> 2-Hydroxy-cis-hex-2,4-dienoate + CO2 (R05374, EC 4.1.1.77). Catalysed by 2-oxo-3-hexenedioate decarboxylase: dmpH.
  Alternative to steps 9-11: 2-Hydroxy-5-methyl-cis,cis-muconic semialdehyde => 2-Hydroxy-cis-hex-2,4-dienoate. 2-Hydroxy-5-methyl-cis,cis-muconic semialdehyde + H2O <=> Formate + 2-Hydroxy-cis-hex-2,4-dienoate (R05865, EC 3.7.1.9). Catalysed by 2-hydroxymuconate-semialdehyde hydrolase: dmpD.
12. 2-Hydroxy-cis-hex-2,4-dienoate => 4-Hydroxy-2-oxohexanoic acid. 2-Hydroxy-cis-hex-2,4-dienoate + H2O <=> 4-Hydroxy-2-oxohexanoic acid (R05864, EC 4.2.1.132). Catalysed by 2-oxopent-4-enoate/cis-2-oxohex-4-enoate hydratase: mhpD.
13. 4-Hydroxy-2-oxohexanoic acid => Pyruvate + Propanal. Propanal + Pyruvate <=> 4-Hydroxy-2-oxohexanoic acid (R05298, EC 4.1.3.43). Catalysed by 4-hydroxy-2-oxovalerate/4-hydroxy-2-oxohexanoate aldolase: mhpE.
14. Propanal => Propanoyl-CoA. Propanal + NAD+ + CoA <=> Propanoyl-CoA + NADH + H+ (R09097, EC 1.2.1.87). Catalysed by acetaldehyde/propanal dehydrogenase: mhpF.

Cymene degradation, p-cymene => p-cumate (module M00419, complete in this genome)
1. p-Cymene => p-Cumic alcohol. p-Cymene + Oxygen + 2 Reduced ferredoxin + 2 H+ <=> p-Cumic alcohol + 2 Oxidized ferredoxin + H2O (R05266, EC 1.14.15.25). Catalysed by p-cymene methyl-monooxygenase: C4PIVTH_4360; p-cymene methyl-monooxygenase electron transfer component: xylA (C4PIVTH_4361).
2. p-Cumic alcohol => 4-Isopropylbenzaldehyde. p-Cumic alcohol + NAD+ <=> 4-Isopropylbenzaldehyde + NADH + H+ (R05232). Catalysed by p-cumic alcohol dehydrogenase: ped (C4PIVTH_4358).
3. 4-Isopropylbenzaldehyde => p-Cumate. 4-Isopropylbenzaldehyde + NAD+ + H2O <=> p-Cumate + NADH + H+ (R05235, EC 1.2.1.29). Catalysed by p-cumic aldehyde dehydrogenase: dhaS (C4PIVTH_4359).

Benzene degradation, benzene => catechol (module M00548, complete in this genome)
1. Benzene => Phenol. Benzene + Oxygen + NADH + H+ <=> Phenol + NAD+ + H2O (R10042, EC 1.14.13.244). Catalysed by phenol/toluene 2-monooxygenase (NADH) P3/A3: dmpN (C4PIVTH_2795); phenol/toluene 2-monooxygenase (NADH) P1/A1: dmpL (C4PIVTH_2793); phenol/toluene 2-monooxygenase (NADH) P2/A2: dmpM (C4PIVTH_2794); phenol/toluene 2-monooxygenase (NADH) P4/A4: dmpO (C4PIVTH_2796); phenol/toluene 2-monooxygenase (NADH) P5/A5: dmpP (C4PIVTH_2797); phenol/toluene 2-monooxygenase (NADH) P0/A0: C4PIVTH_2792.
2. Phenol => Catechol. Phenol + Oxygen + NADH + H+ <=> Catechol + NAD+ + H2O (R10043, EC 1.14.13.244). Catalysed by phenol/toluene 2-monooxygenase (NADH) P3/A3: dmpN; phenol/toluene 2-monooxygenase (NADH) P1/A1: dmpL; phenol/toluene 2-monooxygenase (NADH) P2/A2: dmpM; phenol/toluene 2-monooxygenase (NADH) P4/A4: dmpO; phenol/toluene 2-monooxygenase (NADH) P5/A5: dmpP; phenol/toluene 2-monooxygenase (NADH) P0/A0: C4PIVTH_2792.

Cumate degradation, p-cumate => 2-oxopent-4-enoate + 2-methylpropanoate (module M00539, partly present)
1. p-Cumate => cis-2,3-Dihydroxy-2,3-dihydro-p-cumate. p-Cumate + Oxygen + NADH + H+ <=> cis-2,3-Dihydroxy-2,3-dihydro-p-cumate + NAD+ (R05247, EC 1.14.12.25). Catalysed by p-cumate 2,3-dioxygenase subunit alpha: cmtAb (C4PIVTH_4365); p-cumate 2,3-dioxygenase subunit beta: cmtAc (C4PIVTH_4366).
2. cis-2,3-Dihydroxy-2,3-dihydro-p-cumate => 2,3-Dihydroxy-p-cumate. cis-2,3-Dihydroxy-2,3-dihydro-p-cumate + NAD+ <=> 2,3-Dihydroxy-p-cumate + NADH + H+ (R05240, EC 1.3.1.58). Catalysed by 2,3-dihydroxy-2,3-dihydro-p-cumate dehydrogenase: cmtB (C4PIVTH_4368).
3. 2,3-Dihydroxy-p-cumate => 2-Hydroxy-3-carboxy-6-oxo-7-methylocta-2,4-dienoate. 2,3-Dihydroxy-p-cumate + Oxygen <=> 2-Hydroxy-3-carboxy-6-oxo-7-methylocta-2,4-dienoate (R05248, EC 1.13.11.-). Catalysed by 2,3-dihydroxy-p-cumate/2,3-dihydroxybenzoate 3,4-dioxygenase: C4PIVTH_3999, C4PIVTH_4367.
4. 2-Hydroxy-3-carboxy-6-oxo-7-methylocta-2,4-dienoate => 2-Hydroxy-6-oxo-7-methylocta-2,4-dienoate. 2-Hydroxy-3-carboxy-6-oxo-7-methylocta-2,4-dienoate <=> 2-Hydroxy-6-oxo-7-methylocta-2,4-dienoate + CO2 (R05377, EC 4.1.1.-). Catalysed by HCOMODA/2-hydroxy-3-carboxy-muconic semialdehyde decarboxylase: C4PIVTH_3998.
5. 2-Hydroxy-6-oxo-7-methylocta-2,4-dienoate => 2-Hydroxy-2,4-pentadienoate + 2-Methylpropanoate. 2-Hydroxy-6-oxo-7-methylocta-2,4-dienoate + H2O <=> 2-Methylpropanoate + 2-Hydroxy-2,4-pentadienoate (R05364, EC 3.7.1.-). Catalysed by HOMODA hydrolase: C4PIVTH_4371.

Further reactions
  trans-Cinnamate => cis-3-(3-Carboxyethenyl)-3,5-cyclohexadiene-1,2-diol. trans-Cinnamate + Oxygen + NADH + H+ <=> cis-3-(3-Carboxyethenyl)-3,5-cyclohexadiene-1,2-diol + NAD+ (R06783, EC 1.14.12.19). Catalysed by 3-phenylpropionate/trans-cinnamate dioxygenase ferredoxin component: hcaC (C4PIVTH_4375).
  2-Hydroxy-6-ketononatrienedioate => 2-Hydroxy-2,4-pentadienoate. 2-Hydroxy-6-ketononatrienedioate + H2O <=> 2-Hydroxy-2,4-pentadienoate + Fumarate (R06789, EC 3.7.1.14). Catalysed by 2-hydroxy-6-oxonona-2,4-dienedioate hydrolase: mhpC (C4PIVTH_4310).
  2-Hydroxy-5-carboxymethylmuconate semialdehyde => 5-Carboxymethyl-2-hydroxymuconate. 2-Hydroxy-5-carboxymethylmuconate semialdehyde + NAD+ + H2O <=> 5-Carboxymethyl-2-hydroxymuconate + NADH + H+ (R04418, EC 1.1.1.312). Catalysed by 2-hydroxy-4-carboxymuconate semialdehyde hemiacetal dehydrogenase: ligC (C4PIVTH_0879).
  Toluene => Benzyl alcohol. Benzyl alcohol + 2 Oxidized ferredoxin + H2O <=> Toluene + Oxygen + 2 Reduced ferredoxin + 2 H+ (R02550, EC 1.14.13.-). Catalysed by toluene monooxygenase system protein A: tmoA (C4PIVTH_0966); toluene monooxygenase system protein B: tmoB (C4PIVTH_0965); toluene monooxygenase system ferredoxin subunit: tmoC (C4PIVTH_0964); toluene monooxygenase system protein D: tmoD (C4PIVTH_0963); toluene monooxygenase system protein E: tmoE (C4PIVTH_0962); toluene monooxygenase electron transfer component: C4PIVTH_0961, C4PIVTH_4374.
  Succinate + 2-Hydroxy-2,4-pentadienoate => 2-Hydroxy-6-oxonona-2,4-diene-1,9-dioate. 2-Hydroxy-2,4-pentadienoate + Succinate <=> 2-Hydroxy-6-oxonona-2,4-diene-1,9-dioate + H2O (R02603, EC 3.7.1.14). Catalysed by 2-hydroxy-6-oxonona-2,4-dienedioate hydrolase: mhpC.
  3,4-Dihydroxybenzoate => 3-Carboxy-cis,cis-muconate. 3,4-Dihydroxybenzoate + Oxygen <=> 3-Carboxy-cis,cis-muconate (R01631, EC 1.13.11.3). Catalysed by protocatechuate 3,4-dioxygenase, beta subunit: C4PIVTH_2369.
  4-Hydroxybenzoate => 3,4-Dihydroxybenzoate. 4-Hydroxybenzoate + Oxygen + NADPH + H+ <=> 3,4-Dihydroxybenzoate + NADP+ + H2O (R01298, EC 1.14.13.2). Catalysed by p-hydroxybenzoate 3-monooxygenase: pobA (C4PIVTH_0838).
  2,3-Dihydroxytoluene => 2-Hydroxy-6-keto-2,4-heptadienoate. 2,3-Dihydroxytoluene + Oxygen <=> 2-Hydroxy-6-keto-2,4-heptadienoate (R04089, EC 1.13.11.2). Catalysed by catechol 2,3-dioxygenase: xylE.
  Toluene => o-Cresol. Toluene + Oxygen + NADH + H+ <=> o-Cresol + NAD+ + H2O (R03560, EC 1.14.13.243). Catalysed by phenol/toluene 2-monooxygenase (NADH) P3/A3: dmpN; phenol/toluene 2-monooxygenase (NADH) P1/A1: dmpL; phenol/toluene 2-monooxygenase (NADH) P2/A2: dmpM; phenol/toluene 2-monooxygenase (NADH) P4/A4: dmpO; phenol/toluene 2-monooxygenase (NADH) P5/A5: dmpP; phenol/toluene 2-monooxygenase (NADH) P0/A0: C4PIVTH_2792.
  o-Cresol => 2,3-Dihydroxytoluene. o-Cresol + Oxygen + NADH + H+ <=> 2,3-Dihydroxytoluene + NAD+ + H2O (R03608, EC 1.14.13.243). Catalysed by phenol/toluene 2-monooxygenase (NADH) P3/A3: dmpN; phenol/toluene 2-monooxygenase (NADH) P1/A1: dmpL; phenol/toluene 2-monooxygenase (NADH) P2/A2: dmpM; phenol/toluene 2-monooxygenase (NADH) P4/A4: dmpO; phenol/toluene 2-monooxygenase (NADH) P5/A5: dmpP; phenol/toluene 2-monooxygenase (NADH) P0/A0: C4PIVTH_2792.
  Toluene => 3-Cresol. Toluene + Oxygen + NADPH + H+ <=> 3-Cresol + NADP+ + H2O (R03562, EC 1.14.13.-). Catalysed by toluene monooxygenase system protein A: tmoA; toluene monooxygenase system protein B: tmoB; toluene monooxygenase system ferredoxin subunit: tmoC; toluene monooxygenase system protein D: tmoD; toluene monooxygenase system protein E: tmoE; toluene monooxygenase electron transfer component: C4PIVTH_0961, C4PIVTH_4374.
  Toluene => 4-Cresol. Toluene + NADH + H+ + Oxygen <=> 4-Cresol + NAD+ + H2O (R05666, EC 1.14.13.236). Catalysed by toluene monooxygenase system protein A: tmoA; toluene monooxygenase system protein B: tmoB; toluene monooxygenase system ferredoxin subunit: tmoC; toluene monooxygenase system protein D: tmoD; toluene monooxygenase system protein E: tmoE; toluene monooxygenase electron transfer component: C4PIVTH_0961, C4PIVTH_4374.
  2-Hydroxy-5-carboxymethylmuconate semialdehyde => 5-Carboxymethyl-2-hydroxymuconate. 2-Hydroxy-5-carboxymethylmuconate semialdehyde + NADP+ + H2O <=> 5-Carboxymethyl-2-hydroxymuconate + NADPH + H+ (R04419, EC 1.1.1.312). Catalysed by 2-hydroxy-4-carboxymuconate semialdehyde hemiacetal dehydrogenase: ligC.
  Phenol => 4-Hydroxybenzoate. 4-Hydroxybenzoate <=> Phenol + CO2 (R01238, EC 4.1.1.61). Catalysed by flavin prenyltransferase: ubiX (C4PIVTH_1502).
  3,4-Dihydroxy-9,10-secoandrosta-1,3,5(10)-triene-9,17-dione => 3-Hydroxy-5,9,17-trioxo-4,5:9,10-disecoandrosta-1(10),2-dien-4-oate. 3,4-Dihydroxy-9,10-secoandrosta-1,3,5(10)-triene-9,17-dione + Oxygen <=> 3-Hydroxy-5,9,17-trioxo-4,5:9,10-disecoandrosta-1(10),2-dien-4-oate (R04597, EC 1.13.11.25). Catalysed by 3,4-dihydroxy-9,10-secoandrosta-1,3,5(10)-triene-9,17-dione 4,5-dioxygenase: hsaC (C4PIVTH_4232).
  3-Hydroxy-5,9,17-trioxo-4,5:9,10-disecoandrosta-1(10),2-dien-4-oate => 3-[(3aS,4S,7aS)-7a-Methyl-1,5-dioxo-octahydro-1H-inden-4-yl]propanoate. 3-Hydroxy-5,9,17-trioxo-4,5:9,10-disecoandrosta-1(10),2-dien-4-oate + H2O <=> 3-[(3aS,4S,7aS)-7a-Methyl-1,5-dioxo-octahydro-1H-inden-4-yl]propanoate + (2Z,4Z)-2-Hydroxyhexa-2,4-dienoate (R09883, EC 3.7.1.17). Catalysed by 4,5:9,10-diseco-3-hydroxy-5,9,17-trioxoandrosta-1(10),2-diene-4-oate hydrolase: C4PIVTH_4256.
  3-Vinylcatechol => 2-Hydroxy-6-oxoocta-2,4,7-trienoate. 3-Vinylcatechol + Oxygen <=> 2-Hydroxy-6-oxoocta-2,4,7-trienoate (R05404, EC 1.13.11.2). Catalysed by catechol 2,3-dioxygenase: xylE.
  2-Hydroxy-6-oxoocta-2,4,7-trienoate => Acrylic acid + 2-Hydroxy-2,4-pentadienoate. 2-Hydroxy-6-oxoocta-2,4,7-trienoate + H2O <=> 2-Hydroxy-2,4-pentadienoate + Acrylic acid (R05362, EC 3.7.1.9). Catalysed by 2-hydroxymuconate-semialdehyde hydrolase: dmpD.
  Phenylpropanoate => cis-3-(Carboxy-ethyl)-3,5-cyclo-hexadiene-1,2-diol. Phenylpropanoate + Oxygen + NADH + H+ <=> cis-3-(Carboxy-ethyl)-3,5-cyclo-hexadiene-1,2-diol + NAD+ (R06782, EC 1.14.12.19). Catalysed by 3-phenylpropionate/trans-cinnamate dioxygenase ferredoxin component: hcaC.
  1-Hydroxymethylnaphthalene => 1-Naphthaldehyde. 1-Hydroxymethylnaphthalene + NAD+ <=> 1-Naphthaldehyde + NADH + H+ (R06917, EC 1.1.1.1). Catalysed by S-(hydroxymethyl)glutathione dehydrogenase / alcohol dehydrogenase: frmA (C4PIVTH_1194); alcohol dehydrogenase, propanol-preferring: C4PIVTH_3795, C4PIVTH_3796.
  (2-Naphthyl)methanol => 2-Naphthaldehyde. (2-Naphthyl)methanol + NAD+ <=> 2-Naphthaldehyde + NADH + H+ (R06927, EC 1.1.1.1). Catalysed by S-(hydroxymethyl)glutathione dehydrogenase / alcohol dehydrogenase: frmA; alcohol dehydrogenase, propanol-preferring: C4PIVTH_3795, C4PIVTH_3796.

Modules complete in this genome
  Benzene degradation, benzene => catechol (M00548)
  Cymene degradation, p-cymene => p-cumate (M00419)
  Catechol meta-cleavage, catechol => acetyl-CoA / 4-methylcatechol => propanoyl-CoA (M00569)
